One subsystem of AGORA2 Klebsiella pneumoniae UHKPC40, a genome-scale metabolic model of Klebsiella pneumoniae UHKPC40, version 2.01: 13 reactions and 12 genes.
Reactions are grouped by the subsystem they have in other AGORA2 strains.

reaction | equation | compartment | EC | gene rule | PMID
ATP:Pantothenate 4-Phosphotransferase | ATP + pantetheine <=> ADP + proton + Pantetheine 4-phosphate | cytoplasm | 2.7.1.33 | 1284787.3.1472_7.peg | -
Phosphopantetheine Adenylyltransferase (Ec 2.7.7.3) | ATP + proton + Pantetheine 4-phosphate => Dephospho-CoA + Diphosphate | cytoplasm | - | 1284787.3.4082_15.peg | -
Dephospho Coenzyme A Kinase | ATP + Dephospho-CoA => ADP + Coenzyme A + proton | cytoplasm | 2.7.1.24 | 1284787.3.4656_12.peg | -
2 dehydropantoate formaldehyde lyase 3 methyl 2 oxobutanoate forming | 2-Dehydropantoate <=> 3-methyl-2-oxobutanoate + formaldehyde | cytoplasm | - | HK46_RS07490 | -
3-methyl-2-oxobutanoate hydroxymethyltransferase | 3-methyl-2-oxobutanoate + Water + 5,10-Methylenetetrahydrofolate => 2-Dehydropantoate + 5,6,7,8-Tetrahydrofolate | cytoplasm | 2.1.2.11 | 1284787.3.1437.peg | -
2-dehydropantoate 2-reductase | 2-Dehydropantoate + proton + Nicotinamide adenine dinucleotide phosphate - reduced => Nicotinamide adenine dinucleotide phosphate + (R)-Pantoate | cytoplasm | 1.1.1.169 | 1284787.3.2702.peg or 1284787.3.878.peg | -
pantothenate synthase | beta-alanine + ATP + (R)-Pantoate => AMP + proton + (R)-Pantothenate + Diphosphate | cytoplasm | 6.3.2.1 | 1284787.3.1438.peg | -
Pantothenate Kinase | ATP + (R)-Pantothenate => D-4-Phosphopantothenate + ADP + proton | cytoplasm | 2.7.1.33 | 1284787.3.1472_7.peg | -
Phosphopantothenate-Cysteine Ligase | D-4-Phosphopantothenate + ATP + L-cysteine => N-((R)-4-Phosphopantothenoyl)-L-cysteine + AMP + proton + Diphosphate | cytoplasm | 6.3.2.-, 6.3.2.5 | HK46_RS06315 | -
Phosphopantothenoylcysteine Decarboxylase | N-((R)-4-Phosphopantothenoyl)-L-cysteine + proton => Carbon dioxide + Pantetheine 4-phosphate | cytoplasm | 4.1.1.36 | 1284787.3.4087.peg | -
(R)-4-Phosphopantothenate:L-Cysteine Ligase Ec:6.3.2.5 | D-4-Phosphopantothenate + CTP + L-cysteine => N-((R)-4-Phosphopantothenoyl)-L-cysteine + CMP + proton + Diphosphate | cytoplasm | 6.3.2.5 | 1284787.3.4087.peg | -
acyl-carrier protein synthase | apoprotein + Coenzyme A => acyl carrier protein + proton + adenosine 3,5-bismonophosphate(4-) | cytoplasm | 2.7.8.7 | HK46_RS23000 | -
[acyl-carrier-protein] phosphodiesterase | acyl carrier protein + Water => apoprotein + proton + Pantetheine 4-phosphate | cytoplasm | 3.1.4.14 | HK46_RS22110 | -

Subsystem: CoA synthesis